Pathway: Degradation of aromatic compounds - Prauserella marina
KEGG pathway pmad01220
Organism: Prauserella marina (Prokaryotes > Bacteria > Actinomycetota > Prauserella)
Genes are placed on KEGG's reference pathway by orthology. The organism may not use every step.
Class: Pathway map

Microorganisms are known to be capable of degrading diverse chemical substances including man-made chemicals in the environment that are mostly aromatic compounds. This diagram illustrates combination patterns of reaction modules for biodegradation of aromatic compounds, consisting of three main types of ring dihydroxylation modules, followed by meta- or ortho-cleavage modules, together with an optional preprocessing module for converting methyl group to carboxyl group on the aromatic ring.

Catechol ortho-cleavage, catechol => 3-oxoadipate (module M00568, complete in this genome):
1. Catechol => cis,cis-Muconate. Catechol + Oxygen <=> cis,cis-Muconate (R00817, EC 1.13.11.1). Catalysed by catechol 1,2-dioxygenase: BAY61_14265.
2. cis,cis-Muconate <=> (S)-5-Oxo-2,5-dihydrofuran-2-acetate (R06989, EC 5.5.1.1). Catalysed by muconate cycloisomerase: BAY61_08090.
3. (S)-5-Oxo-2,5-dihydrofuran-2-acetate <=> 2-Oxo-2,3-dihydrofuran-5-acetate (R06990, EC 5.3.3.4). Catalysed by muconolactone D-isomerase: BAY61_14270.
4. 2-Oxo-2,3-dihydrofuran-5-acetate => 3-Oxoadipate. 2-Oxo-2,3-dihydrofuran-5-acetate + H2O <=> 3-Oxoadipate (R02991, EC 3.1.1.24). Catalysed by 3-oxoadipate enol-lactonase: BAY61_09160, BAY61_25635.

Trans-cinnamate degradation, trans-cinnamate => acetyl-CoA (module M00545, partly present):
1. trans-Cinnamate => cis-3-(3-Carboxyethenyl)-3,5-cyclohexadiene-1,2-diol. trans-Cinnamate + Oxygen + NADH + H+ <=> cis-3-(3-Carboxyethenyl)-3,5-cyclohexadiene-1,2-diol + NAD+ (R06783, EC 1.14.12.19). Catalysed by 3-phenylpropionate/trans-cinnamate dioxygenase ferredoxin component: BAY61_20675, BAY61_26175.
2. cis-3-(3-Carboxyethenyl)-3,5-cyclohexadiene-1,2-diol => trans-2,3-Dihydroxycinnamate. Reaction R06785. No gene is listed for this step.
3. From the substrate of step 1: trans-Cinnamate => trans-3-Hydroxycinnamate. Reaction R06781. No gene is listed for this step.
4. trans-3-Hydroxycinnamate => trans-2,3-Dihydroxycinnamate. Reaction R06787. No gene is listed for this step.
5. trans-2,3-Dihydroxycinnamate => 2-Hydroxy-6-ketononatrienedioate. Reaction R06788. No gene is listed for this step.
6. 2-Hydroxy-6-ketononatrienedioate => 2-Hydroxy-2,4-pentadienoate. 2-Hydroxy-6-ketononatrienedioate + H2O <=> 2-Hydroxy-2,4-pentadienoate + Fumarate (R06789, EC 3.7.1.14). Catalysed by 2-hydroxy-6-oxonona-2,4-dienedioate hydrolase: BAY61_11500, BAY61_20695.
7. 2-Hydroxy-2,4-pentadienoate => 4-Hydroxy-2-oxopentanoate. 2-Hydroxy-2,4-pentadienoate + H2O <=> 4-Hydroxy-2-oxopentanoate (R02601, EC 4.2.1.80). Catalysed by 2-keto-4-pentenoate hydratase: BAY61_06165.
8. 4-Hydroxy-2-oxopentanoate => Acetaldehyde. Acetaldehyde + Pyruvate <=> 4-Hydroxy-2-oxopentanoate (R00750, EC 4.1.3.39). Catalysed by 4-hydroxy 2-oxovalerate aldolase: BAY61_17330.
9. Acetaldehyde => Acetyl-CoA. Acetaldehyde + CoA + NAD+ <=> Acetyl-CoA + NADH + H+ (R00228, EC 1.2.1.10). Catalysed by acetaldehyde dehydrogenase: BAY61_17335.

Homoprotocatechuate degradation, homoprotocatechuate => 2-oxohept-3-enedioate (module M00533, partly present):
1. 3,4-Dihydroxyphenylacetate => 2-Hydroxy-5-carboxymethylmuconate semialdehyde. Reaction R03303. No gene is listed for this step.
2. 2-Hydroxy-5-carboxymethylmuconate semialdehyde => 5-Carboxymethyl-2-hydroxymuconate. 2-Hydroxy-5-carboxymethylmuconate semialdehyde + NAD+ + H2O <=> 5-Carboxymethyl-2-hydroxymuconate + NADH + H+ (R04418, EC 1.2.1.60). Catalysed by 5-carboxymethyl-2-hydroxymuconic-semialdehyde dehydrogenase: BAY61_05690.
3. 5-Carboxymethyl-2-hydroxymuconate => 5-Carboxy-2-oxohept-3-enedioate. Reaction R04379. No gene is listed for this step.
4. 5-Carboxy-2-oxohept-3-enedioate => 2-Hydroxyhepta-2,4-dienedioate. 5-Carboxy-2-oxohept-3-enedioate <=> 2-Hydroxyhepta-2,4-dienedioate + CO2 (R04380, EC 4.1.1.68). Catalysed by 5-oxopent-3-ene-1,2,5-tricarboxylate decarboxylase / 2-hydroxyhepta-2,4-diene-1,7-dioate isomerase: BAY61_05700.
5. 2-Hydroxyhepta-2,4-dienedioate => 2-Oxohept-3-enedioate. 2-Oxohept-3-enedioate <=> 2-Hydroxyhepta-2,4-dienedioate (R04134, EC 5.3.3.-). Catalysed by 5-oxopent-3-ene-1,2,5-tricarboxylate decarboxylase / 2-hydroxyhepta-2,4-diene-1,7-dioate isomerase: BAY61_05700.

Further reactions:
gamma-Oxalocrotonate => 2-Hydroxy-2,4-pentadienoate. gamma-Oxalocrotonate <=> 2-Hydroxy-2,4-pentadienoate + CO2 (R02602, EC 4.1.1.77). Catalysed by 2-oxo-3-hexenedioate decarboxylase: BAY61_16755.
2-Oxo-5-methyl-cis-muconate => 2-Hydroxy-cis-hex-2,4-dienoate. 2-Oxo-5-methyl-cis-muconate <=> 2-Hydroxy-cis-hex-2,4-dienoate + CO2 (R05374, EC 4.1.1.77). Catalysed by 2-oxo-3-hexenedioate decarboxylase: BAY61_16755.
p-Tolualdehyde => Toluate. p-Tolualdehyde + NADP+ + H2O <=> Toluate + NADPH + H+ (R05289, EC 1.2.1.28). Catalysed by benzaldehyde dehydrogenase (NAD): BAY61_20270.
2-Methylbenzaldehyde => o-Toluate. 2-Methylbenzaldehyde + NADP+ + H2O <=> o-Toluate + NADPH + H+ (R05663, EC 1.2.1.28). Catalysed by benzaldehyde dehydrogenase (NAD): BAY61_20270.
3-Methylbenzaldehyde => m-Methylbenzoate. 3-Methylbenzaldehyde + NADP+ + H2O <=> m-Methylbenzoate + NADPH + H+ (R05664, EC 1.2.1.28). Catalysed by benzaldehyde dehydrogenase (NAD): BAY61_20270.
p-Cumate => cis-2,3-Dihydroxy-2,3-dihydro-p-cumate. p-Cumate + Oxygen + NADH + H+ <=> cis-2,3-Dihydroxy-2,3-dihydro-p-cumate + NAD+ (R05247, EC 1.14.12.25). Catalysed by p-cumate 2,3-dioxygenase subunit alpha: BAY61_11485, BAY61_20660; p-cumate 2,3-dioxygenase subunit beta: BAY61_11490, BAY61_20690.
cis-2,3-Dihydroxy-2,3-dihydro-p-cumate => 2,3-Dihydroxy-p-cumate. cis-2,3-Dihydroxy-2,3-dihydro-p-cumate + NAD+ <=> 2,3-Dihydroxy-p-cumate + NADH + H+ (R05240, EC 1.3.1.58). Catalysed by 2,3-dihydroxy-2,3-dihydro-p-cumate dehydrogenase: BAY61_11505.
2,3-Dihydroxy-p-cumate => 2-Hydroxy-3-carboxy-6-oxo-7-methylocta-2,4-dienoate. 2,3-Dihydroxy-p-cumate + Oxygen <=> 2-Hydroxy-3-carboxy-6-oxo-7-methylocta-2,4-dienoate (R05248, EC 1.13.11.-). Catalysed by 2,3-dihydroxy-p-cumate/2,3-dihydroxybenzoate 3,4-dioxygenase: BAY61_11510.
Benzaldehyde => Benzoate. Benzaldehyde + NAD+ + H2O <=> Benzoate + NADH + H+ (R01419, EC 1.2.1.28). Catalysed by benzaldehyde dehydrogenase (NAD): BAY61_20270.
2-Hydroxycyclohexane-1-carbonyl-CoA => 2-Oxocyclohexane-1-carbonyl-CoA. 2-Hydroxycyclohexane-1-carbonyl-CoA + NAD+ <=> 2-Oxocyclohexane-1-carbonyl-CoA + NADH + H+ (R05582, EC 1.1.1.-). Catalysed by 2-hydroxycyclohexanecarboxyl-CoA dehydrogenase: BAY61_16315.
Phthalate => cis-4,5-Dihydroxycyclohexa-1(6),2-diene-1,2-dicarboxylate. Phthalate + Oxygen + NADH + H+ <=> cis-4,5-Dihydroxycyclohexa-1(6),2-diene-1,2-dicarboxylate + NAD+ (R03630, EC 1.14.12.7). Catalysed by phthalate 4,5-dioxygenase: BAY61_17900.
Succinate + 2-Hydroxy-2,4-pentadienoate => 2-Hydroxy-6-oxonona-2,4-diene-1,9-dioate. 2-Hydroxy-2,4-pentadienoate + Succinate <=> 2-Hydroxy-6-oxonona-2,4-diene-1,9-dioate + H2O (R02603, EC 3.7.1.14). Catalysed by 2-hydroxy-6-oxonona-2,4-dienedioate hydrolase: BAY61_11500, BAY61_20695.
4-Methylcatechol => 3-Methyl-cis,cis-hexadienedioate. 4-Methylcatechol + Oxygen <=> 3-Methyl-cis,cis-hexadienedioate (R05299, EC 1.13.11.1). Catalysed by catechol 1,2-dioxygenase: BAY61_14265.
3-Methyl-cis,cis-hexadienedioate <=> 3-Methylmuconolactone (R09229, EC 5.5.1.1). Catalysed by muconate cycloisomerase: BAY61_08090.
3,4-Dihydroxybenzoate => 3-Carboxy-cis,cis-muconate. 3,4-Dihydroxybenzoate + Oxygen <=> 3-Carboxy-cis,cis-muconate (R01631, EC 1.13.11.3). Catalysed by protocatechuate 3,4-dioxygenase, alpha subunit: BAY61_09150; protocatechuate 3,4-dioxygenase, beta subunit: BAY61_09145.
3-Carboxy-cis,cis-muconate => 2-Carboxy-2,5-dihydro-5-oxofuran-2-acetate. 2-Carboxy-2,5-dihydro-5-oxofuran-2-acetate <=> 3-Carboxy-cis,cis-muconate (R03307, EC 5.5.1.2). Catalysed by 3-carboxy-cis,cis-muconate cycloisomerase: BAY61_09155.
2-Carboxy-2,5-dihydro-5-oxofuran-2-acetate => 2-Oxo-2,3-dihydrofuran-5-acetate. 2-Carboxy-2,5-dihydro-5-oxofuran-2-acetate <=> 2-Oxo-2,3-dihydrofuran-5-acetate + CO2 (R03470, EC 4.1.1.44). Catalysed by 4-carboxymuconolactone decarboxylase: BAY61_09165, BAY61_20105.
4-Hydroxybenzoate => 3,4-Dihydroxybenzoate. 4-Hydroxybenzoate + Oxygen + NADPH + H+ <=> 3,4-Dihydroxybenzoate + NADP+ + H2O (R01298, EC 1.14.13.2). Catalysed by p-hydroxybenzoate 3-monooxygenase: BAY61_29510.
3-Hydroxybenzaldehyde => 3-Hydroxybenzoate. 3-Hydroxybenzaldehyde + NAD+ + H2O <=> 3-Hydroxybenzoate + NADH + H+ (R07667, EC 1.2.1.28). Catalysed by benzaldehyde dehydrogenase (NAD): BAY61_20270.
epsilon-Caprolactone => 6-Hydroxyhexanoic acid. epsilon-Caprolactone + H2O <=> 6-Hydroxyhexanoic acid (R03751, EC 3.1.1.17, 3.1.1.83). Catalysed by gluconolactonase: BAY61_25625; epsilon-lactone hydrolase: BAY61_09880, BAY61_19415.
4-Hydroxyphenylacetate => 3,4-Dihydroxyphenylacetate. 4-Hydroxyphenylacetate + Oxygen + NADH + H+ <=> 3,4-Dihydroxyphenylacetate + NAD+ + H2O (R02698, EC 1.14.14.9). Catalysed by flavin reductase (NADH): BAY61_14250.
3,4-Dihydroxy-9,10-secoandrosta-1,3,5(10)-triene-9,17-dione => 3-Hydroxy-5,9,17-trioxo-4,5:9,10-disecoandrosta-1(10),2-dien-4-oate. 3,4-Dihydroxy-9,10-secoandrosta-1,3,5(10)-triene-9,17-dione + Oxygen <=> 3-Hydroxy-5,9,17-trioxo-4,5:9,10-disecoandrosta-1(10),2-dien-4-oate (R04597, EC 1.13.11.25). Catalysed by 3,4-dihydroxy-9,10-secoandrosta-1,3,5(10)-triene-9,17-dione 4,5-dioxygenase: BAY61_10965.
3-Hydroxy-5,9,17-trioxo-4,5:9,10-disecoandrosta-1(10),2-dien-4-oate => 3-[(3aS,4S,7aS)-7a-Methyl-1,5-dioxo-octahydro-1H-inden-4-yl]propanoate. 3-Hydroxy-5,9,17-trioxo-4,5:9,10-disecoandrosta-1(10),2-dien-4-oate + H2O <=> 3-[(3aS,4S,7aS)-7a-Methyl-1,5-dioxo-octahydro-1H-inden-4-yl]propanoate + (2Z,4Z)-2-Hydroxyhexa-2,4-dienoate (R09883, EC 3.7.1.17). Catalysed by 4,5:9,10-diseco-3-hydroxy-5,9,17-trioxoandrosta-1(10),2-diene-4-oate hydrolase: BAY61_10960.
(4R,7R)-4-Isopropenyl-7-methyl-2-oxo-oxepanone => (3R)-6-Hydroxy-3-isopropenyl-heptanoate. (4R,7R)-4-Isopropenyl-7-methyl-2-oxo-oxepanone + H2O <=> (3R)-6-Hydroxy-3-isopropenyl-heptanoate (R06390, EC 3.1.1.83). Catalysed by epsilon-lactone hydrolase: BAY61_09880, BAY61_19415.
Phenylpropanoate => cis-3-(Carboxy-ethyl)-3,5-cyclo-hexadiene-1,2-diol. Phenylpropanoate + Oxygen + NADH + H+ <=> cis-3-(Carboxy-ethyl)-3,5-cyclo-hexadiene-1,2-diol + NAD+ (R06782, EC 1.14.12.19). Catalysed by 3-phenylpropionate/trans-cinnamate dioxygenase ferredoxin component: BAY61_20675, BAY61_26175.
1-Hydroxymethylnaphthalene => 1-Naphthaldehyde. 1-Hydroxymethylnaphthalene + NAD+ <=> 1-Naphthaldehyde + NADH + H+ (R06917, EC 1.1.1.1). Catalysed by S-(hydroxymethyl)glutathione dehydrogenase / alcohol dehydrogenase: BAY61_23420; alcohol dehydrogenase, propanol-preferring: BAY61_17540.
(2-Naphthyl)methanol => 2-Naphthaldehyde. (2-Naphthyl)methanol + NAD+ <=> 2-Naphthaldehyde + NADH + H+ (R06927, EC 1.1.1.1). Catalysed by S-(hydroxymethyl)glutathione dehydrogenase / alcohol dehydrogenase: BAY61_23420; alcohol dehydrogenase, propanol-preferring: BAY61_17540.

Modules complete in this genome:
Catechol ortho-cleavage, catechol => 3-oxoadipate (M00568)
